Glycine, serine, alanine, and threonine metabolism in Salmonella enterica subsp enterica serovar Enteritidis str CDC 2010K 0895
Subsystem of AGORA2 Salmonella enterica subsp enterica serovar Enteritidis str CDC 2010K 0895, a genome-scale metabolic model of Salmonella enterica subsp enterica serovar Enteritidis str CDC 2010K 0895, version 2.01. It holds 18 reactions and 24 genes.

1. aspartate kinase, irreversible (ASPKi)
   L-aspartate + ATP → 4-Phospho-L-aspartate + ADP  (cytosol)
   Genes: 885384.3.268.peg or 885384.3.3302.peg or 885384.3.953.peg

2. aspartate-semialdehyde dehydrogenase (ASAD), EC 1.2.1.11
   L-Aspartate 4-semialdehyde + NADP+ + phosphate ⇌ 4-Phospho-L-aspartate + H+ + NADPH  (cytosol)
   Genes: 885384.3.1933_2.peg

3. Choline sulfate sulfohydrolase (CHOLSH), EC 3.1.6.6
   Choline sulfate + H2O → Choline + H+ + sulfate  (cytosol)
   Genes: SEEE0895_RS37355

4. homoserine dehydrogenase (NADH) (HSDx), EC 1.1.1.3
   L-homoserine + NAD+ ⇌ L-Aspartate 4-semialdehyde + H+ + NADH  (cytosol)
   Genes: 885384.3.268_1.peg or 885384.3.3302_1.peg

5. homoserine dehydrogenase (NADPH) (HSDy), EC 1.1.1.3
   L-homoserine + NADP+ ⇌ L-Aspartate 4-semialdehyde + H+ + NADPH  (cytosol)
   Genes: 885384.3.268.peg or 885384.3.3302.peg

6. homoserine kinase (HSK), EC 2.7.1.39
   ATP + L-homoserine → ADP + H+ + O-phosphonato-L-homoserine(2-)  (cytosol)
   Genes: 885384.3.267_6.peg

7. Threonine Synthase (THRS), EC 4.2.3.1
   H2O + O-phosphonato-L-homoserine(2-) → phosphate + L-threonine  (cytosol)
   Genes: 885384.3.266.peg

8. Threonine aldolase (THRAi)
   L-threonine → Acetaldehyde + Glycine  (cytosol)
   Genes: 885384.3.1718.peg

9. glycine-cleavage complex (GCCa), EC 1.4.4.2
   Glycine + H+ + Lipoylprotein → S-Aminomethyldihydrolipoylprotein + CO2  (cytosol)
   Genes: SEEE0895_RS35750

10. glycine cleavage complex (GCCb), EC 2.1.2.10
   S-Aminomethyldihydrolipoylprotein + 5,6,7,8-Tetrahydrofolate → Dihydrolipolprotein + 5,10-Methylenetetrahydrofolate + Ammonium  (cytosol)
   Genes: SEEE0895_RS35755 and SEEE0895_RS35760

11. glycine-cleavage complex (GCCc), EC 1.8.1.4
   Dihydrolipolprotein + NAD+ → H+ + Lipoylprotein + NADH  (cytosol)
   Genes: (SEEE0895_RS35755 and SEEE0895_RS35750) or (SEEE0895_RS35755 and unknown genes

12. Glycine Hydroxymethyltransferase, Reversible (GHMT2r), EC 2.1.2.1
   L-serine + 5,6,7,8-Tetrahydrofolate ⇌ Glycine + H2O + 5,10-Methylenetetrahydrofolate  (cytosol)
   Genes: 885384.3.3297.peg or 885384.3.3837.peg

13. glycine C-acetyltransferase irreversible (GLYATi)
   Acetyl-CoA + Glycine → L-2-amino-3-oxobutanoic acid + CoA  (cytosol)
   Genes: 885384.3.4024_4.peg

14. L-threonine dehydrogenase (THRD), EC 1.1.1.103
   NAD+ + L-threonine → L-2-amino-3-oxobutanoic acid + H+ + NADH  (cytosol)
   Genes: 885384.3.4025.peg

15. L-Threonine Deaminase (THRD_L), EC 4.3.1.19
   L-threonine → 2-Oxobutanoate + Ammonium  (cytosol)
   Genes: 885384.3.2690_2.peg or 885384.3.584_3.peg

16. Phosphoserine Transaminase (PSERT), EC 2.6.1.52
   3-phosphonatooxypyruvate(3-) + L-glutamate → 2-Oxoglutarate + O-Phospho-L-serine  (cytosol)
   Genes: 885384.3.3450_2.peg

17. Phosphoserine Phosphatase (L-Serine) (PSP_L), EC 3.1.3.3
   H2O + O-Phospho-L-serine → phosphate + L-serine  (cytosol)
   Genes: 885384.3.290_4.peg or 885384.3.291_4.peg or 885384.3.2988_4.peg

18. d_Serine deaminase (SERD_D), EC 4.3.1.18
   D-serine → Ammonium + Pyruvate  (cytosol)
   Genes: SEEE0895_RS42460

Genes: 885384.3.1933_2.peg, 885384.3.268.peg, 885384.3.3302.peg, 885384.3.953.peg, SEEE0895_RS37355, SEEE0895_RS35750, SEEE0895_RS35755, SEEE0895_RS35760, 885384.3.3297.peg, 885384.3.3837.peg, 885384.3.4024_4.peg, 885384.3.268_1.peg, 885384.3.3302_1.peg, 885384.3.267_6.peg, 885384.3.3450_2.peg, 885384.3.290_4.peg, 885384.3.291_4.peg, 885384.3.2988_4.peg, SEEE0895_RS42460, 885384.3.1718.peg, 885384.3.4025.peg, 885384.3.2690_2.peg, 885384.3.584_3.peg, 885384.3.266.peg